Organism: Mus musculus
Category: Metabolite Pathway / Metabolic

## Reactions among these elements
1. Dihydroxyacetone phosphate + NADH => Glycerol 3-phosphate + NAD; catalysed by Glycerol-3-phosphate dehydrogenase [NAD(+)], cytoplasmic (Gpd1)
2. Oleoyl-CoA + Glycerol 3-phosphate => Coenzyme A + LysoPA(18:1(9Z)/0:0); catalysed by Glycerol-3-phosphate acyltransferase (Gpam), glycerol-3-phosphate acyltransferase
3. LysoPA(18:1(9Z)/0:0) + Tetracosanoyl-CoA   => Coenzyme A + PA(18:1(9Z)/24:0); catalysed by 1-Acyl-sn-glycerol-3-phosphate acyltransferase (Agpat2)
4. PA(18:1(9Z)/24:0) + Water => DG(18:1(9Z)/24:0/0:0) + Phosphate; catalysed by Phosphatidate phosphatase (Lpin1)
5. DG(18:1(9Z)/24:0/0:0) + γ-Linolenoyl-CoA => TG(18:1(9Z)/24:0/18:3(6Z,9Z,12Z)) + Coenzyme A; catalysed by Diacylglycerol O-acyltransferase

## Proteins
Glycerol-3-phosphate dehydrogenase [NAD(+)], cytoplasmic (Gpd1, P13707); Glycerol-3-phosphate dehydrogenase [NAD(+)], cytoplasmic (Gpd1, Q5DTS5); Glycerol-3-phosphate acyltransferase; 1-acyl-sn-glycerol-3-phosphate acyltransferase

## Genes in the diagram
Gpam, Agpat1, Lpin1, Dgat1

## Metabolites
Coenzyme A; DG(18:1(9Z)/24:0/0:0); Dihydroxyacetone phosphate; Glycerol 3-phosphate; Hydrogen Ion; LysoPA(18:1(9Z)/0:0); NAD; NADH; Oleoyl-CoA; PA(18:1(9Z)/24:0); Phosphate; Tetracosanoyl-CoA  ; TG(18:1(9Z)/24:0/18:3(6Z,9Z,12Z)); Water; γ-Linolenoyl-CoA

## Summary
A triglyceride (TG, triacylglycerol, TAG, or triacylglyceride) is an ester derived from glycerol and three fatty acids. Triglycerides are the main constituents of body fat in humans and other animals, as well as vegetable fat. They are also present in the blood to enable the bidirectional transference of adipose fat and blood glucose from the liver, and are a major component of human skin oils. (Wikipedia) De novo biosynthesis of triglycerides is also known as the phosphatidic acid pathway, and it is mainly associated with the liver and adipose tissue. All membrane-localized enzymes are coloured dark green in the image. First, dihydroxyacetone phosphate (or glycerone phosphate) from glycolysis is used by the cytosolic enzyme glycerol-3-phosphate dehydrogenase [NAD(+)] to synthesize sn-glycerol 3-phosphate. Second, the mitochondrial outer membrane enzyme glycerol-3-phosphate acyltransferase esterifies an acyl-group to the sn-1 position of sn-glycerol 3-phosphate to form 1-acyl-sn-glycerol 3-phosphate (lysophosphatidic acid or LPA). The next three steps are localized to the endoplasmic reticulum membrane. The enzyme 1-acyl-sn-glycerol-3-phosphate acyltransferase converts LPA into phosphatidic acid (1,2-diacyl-sn-glycerol 3-phosphate) by esterifying an acyl-group to the sn-2 position of the glycerol backbone. Next, magnesium-dependent phosphatidate phosphatase catalyzes the conversion of phosphatidic acid into diacylglycerol. Last, the enzyme diacylglycerol O-acyltransferase synthesizes triacylglycerol from diacylglycerol and a fatty acyl-CoA.

## References
PMID 3027100, PMID 3755721, PMID 3015943, PMID 1721057, PMID 16682971, PMID 16141072, PMID 9299423, PMID 14656967, PMID 15367102, PMID 11792863, PMID 11138012, PMID 9789033

Pathway: De Novo Triacylglycerol Biosynthesis TG(18:1(9Z)/24:0/18:3(6Z,9Z,12Z)) (SMP0135889)